One subsystem of L.1528 (cdanielmachado/yeast_36_strains), a genome-scale metabolic model of Saccharomyces cerevisiae S288C: 33 reactions and 22 genes.
The model file names no subsystems; reactions are grouped by the subsystem or pathway that their identifiers have in BiGG, VMH, KEGG or MetaCyc, so a group may be only a fragment of its pathway.

reaction | equation | compartment | EC | gene rule | PMID
Episterol ester hydrolase  yeast specific  extracellular | 0.01 Episterol ester yeast specific + H2O => 0.01 Episterol + H+ + 0.02 Hexadecanoate (n-C16:0) + 0.655 Hexadecenoate (n-C16:1) + 0.01 Hexacosanoate n C260 + 0.03 Octadecanoate (n-C18:0) + 0.27 Octadecenoate (n-C18:1) + 0.015 Tetradecanoate (n-C14:0) | extracellular space | - | YEH2 | -
Ergosterol ester hydrolase  yeast specific  extracellular | 0.01 Ergosterol ester yeast specific + H2O => 0.01 Ergosterol + H+ + 0.02 Hexadecanoate (n-C16:0) + 0.655 Hexadecenoate (n-C16:1) + 0.01 Hexacosanoate n C260 + 0.03 Octadecanoate (n-C18:0) + 0.27 Octadecenoate (n-C18:1) + 0.015 Tetradecanoate (n-C14:0) | extracellular space | - | YEH2 | -
Fecosterol ester hydrolase  yeast specific  extracellular | 0.01 Fecosterol ester yeast specific + H2O => 0.01 Fecosterol + H+ + 0.02 Hexadecanoate (n-C16:0) + 0.655 Hexadecenoate (n-C16:1) + 0.01 Hexacosanoate n C260 + 0.03 Octadecanoate (n-C18:0) + 0.27 Octadecenoate (n-C18:1) + 0.015 Tetradecanoate (n-C14:0) | extracellular space | - | YEH2 | -
Lanosterol ester hydrolase  yeast specific  extracellular | H2O + 0.01 Lanosterol ester yeast specific => H+ + 0.02 Hexadecanoate (n-C16:0) + 0.655 Hexadecenoate (n-C16:1) + 0.01 Hexacosanoate n C260 + 0.01 Lanosterol + 0.03 Octadecanoate (n-C18:0) + 0.27 Octadecenoate (n-C18:1) + 0.015 Tetradecanoate (n-C14:0) | extracellular space | - | YEH2 | -
Lanosterol synthase | S Squalene 2 3 epoxide => Lanosterol | cytosol | 5.4.99.7 | ERG7 | -
Acyl CoAlanosterol acyltransferase  yeast specific | 0.655 Hexadecenoyl-CoA (n-C16:1CoA) + 0.01 Hexacosanoyl CoA n C260CoA + 0.01 Lanosterol + 0.27 Octadecenoyl-CoA (n-C18:1CoA) + 0.02 Palmitoyl-CoA (n-C16:0CoA) + 0.03 Stearoyl-CoA (n-C18:0CoA) + 0.015 Tetradecanoyl-CoA (n-C14:0CoA) => CoA + 0.01 Lanosterol ester yeast specific | cytosol | - | ARE1 | -
Lanosterol ester hydrolase  yeast specific | H2O + 0.01 Lanosterol ester yeast specific => H+ + 0.02 Hexadecanoate (n-C16:0) + 0.655 Hexadecenoate (n-C16:1) + 0.01 Hexacosanoate n C260 + 0.01 Lanosterol + 0.03 Octadecanoate (n-C18:0) + 0.27 Octadecenoate (n-C18:1) + 0.015 Tetradecanoate (n-C14:0) | cytosol | - | TGL1 or YEH1 | -
Cytochrome P450 lanosterol 14 alpha demethylase  NAD | 2 H+ + Lanosterol + 3 NADH + 3 O2 => 4 4 dimethylcholesta 8 14 24 trienol + Formate + 4 H2O + 3 NAD+ | cytosol | - | (ERG11 and CYB5 and MCR1) or (CYB5 and CBR1 and ERG11) | -
C 14 sterol reductase | 4 4 dimethylcholesta 8 14 24 trienol + H+ + NADPH => 4 4 dimethylzymosterol + NADP+ | cytosol | - | ERG24 | -
C 4 sterol methyl oxidase  4 4 dimethylzymosterol | 4 4 dimethylzymosterol + 3 H+ + 3 NADPH + 3 O2 => 4 Methylzymosterol intermediate 1 + 4 H2O + 3 NADP+ | cytosol | - | ERG25 | -
C 3 sterol dehydrogenase  4 methylzymosterol | 4 Methylzymosterol intermediate 1 + NAD+ => 4 Methylzymosterol intermediate 2 + CO2 + H+ + NADH | cytosol | 5.3.3.1 | ERG26 | -
C 3 sterol keto reductase  4 methylzymosterol | 4 Methylzymosterol intermediate 2 + H+ + NADPH => 4 methylzymosterol + NADP+ | cytosol | 1.1.1.270 | ERG27 | -
C 4 sterol methyl oxidase  4 methylzymosterol | 4 methylzymosterol + 3 H+ + 3 NADPH + 3 O2 => 4 H2O + 3 NADP+ + Zymosterol intermediate 1 | cytosol | - | ERG25 | -
C 3 sterol dehydrogenase  zymosterol | NAD+ + Zymosterol intermediate 1 => CO2 + H+ + NADH + Zymosterol intermediate 2 | cytosol | 5.3.3.1 | ERG26 | -
C 3 sterol keto reductase  zymosterol | H+ + NADPH + Zymosterol intermediate 2 => NADP+ + Zymosterol | cytosol | - | ERG27 | -
Cholestenol delta isomerase  lumped reaction | S-Adenosyl-L-methionine + O2 + Zymosterol => S-Adenosyl-L-homocysteine + Ergosta 5 7 22 24 28 tetraen 3beta ol + 2 H2O + H+ | cytosol | 5.3.3.5 | - | -
S adenosyl methionine delta 24 sterol c methyltransferase | S-Adenosyl-L-methionine + Zymosterol => S-Adenosyl-L-homocysteine + Fecosterol + H+ | cytosol | 2.1.1.41 | ERG6 | -
C 8 sterol isomerase | Fecosterol => Episterol | cytosol | - | ERG2 | -
C 5 sterol desaturase | Episterol + H+ + NADPH + O2 => Ergosta 5 7 24 28 trienol + 2 H2O + NADP+ | cytosol | - | ERG3 | -
C 22 sterol desaturase  NADP | Ergosta 5 7 24 28 trienol + H+ + NADPH + O2 => Ergosta 5 7 22 24 28 tetraen 3beta ol + 2 H2O + NADP+ | cytosol | - | ERG5 and NCP1 | -
C 22 sterol desaturase  NAD | Ergosta 5 7 24 28 trienol + H+ + NADH + O2 => Ergosta 5 7 22 24 28 tetraen 3beta ol + 2 H2O + NAD+ | cytosol | - | (CYB5 and CBR1 and ERG5) or (ERG5 and CYB5 and MCR1) | -
Acyl CoAepisterol acyltransferase  yeast specific | 0.01 Episterol + 0.655 Hexadecenoyl-CoA (n-C16:1CoA) + 0.01 Hexacosanoyl CoA n C260CoA + 0.27 Octadecenoyl-CoA (n-C18:1CoA) + 0.02 Palmitoyl-CoA (n-C16:0CoA) + 0.03 Stearoyl-CoA (n-C18:0CoA) + 0.015 Tetradecanoyl-CoA (n-C14:0CoA) => CoA + 0.01 Episterol ester yeast specific | cytosol | - | ARE1 | -
Episterol ester hydrolase  yeast specific | 0.01 Episterol ester yeast specific + H2O => 0.01 Episterol + H+ + 0.02 Hexadecanoate (n-C16:0) + 0.655 Hexadecenoate (n-C16:1) + 0.01 Hexacosanoate n C260 + 0.03 Octadecanoate (n-C18:0) + 0.27 Octadecenoate (n-C18:1) + 0.015 Tetradecanoate (n-C14:0) | cytosol | - | YEH1 or TGL1 | -
Acyl CoAfecosterol acyltransferase  yeast specific | 0.01 Fecosterol + 0.655 Hexadecenoyl-CoA (n-C16:1CoA) + 0.01 Hexacosanoyl CoA n C260CoA + 0.27 Octadecenoyl-CoA (n-C18:1CoA) + 0.02 Palmitoyl-CoA (n-C16:0CoA) + 0.03 Stearoyl-CoA (n-C18:0CoA) + 0.015 Tetradecanoyl-CoA (n-C14:0CoA) => CoA + 0.01 Fecosterol ester yeast specific | cytosol | - | ARE1 | -
Fecosterol ester hydrolase  yeast specific | 0.01 Fecosterol ester yeast specific + H2O => 0.01 Fecosterol + H+ + 0.02 Hexadecanoate (n-C16:0) + 0.655 Hexadecenoate (n-C16:1) + 0.01 Hexacosanoate n C260 + 0.03 Octadecanoate (n-C18:0) + 0.27 Octadecenoate (n-C18:1) + 0.015 Tetradecanoate (n-C14:0) | cytosol | - | TGL1 or YEH1 | -
Acyl CoAzymosterol acyltransferase  yeast specific | 0.655 Hexadecenoyl-CoA (n-C16:1CoA) + 0.01 Hexacosanoyl CoA n C260CoA + 0.27 Octadecenoyl-CoA (n-C18:1CoA) + 0.02 Palmitoyl-CoA (n-C16:0CoA) + 0.03 Stearoyl-CoA (n-C18:0CoA) + 0.015 Tetradecanoyl-CoA (n-C14:0CoA) + 0.01 Zymosterol => CoA + 0.01 Zymosterol ester yeast specific | cytosol | - | ARE1 | -
Zymosterol ester hydrolase  yeast specific | H2O + 0.01 Zymosterol ester yeast specific => H+ + 0.02 Hexadecanoate (n-C16:0) + 0.655 Hexadecenoate (n-C16:1) + 0.01 Hexacosanoate n C260 + 0.03 Octadecanoate (n-C18:0) + 0.27 Octadecenoate (n-C18:1) + 0.015 Tetradecanoate (n-C14:0) + 0.01 Zymosterol | cytosol | - | TGL1 or YEH1 | -
Squalene epoxidase  endoplasmic reticular  NAD | H+ + NADH + O2 + Squalene => S Squalene 2 3 epoxide + H2O + NAD+ | endoplasmic reticulum | - | (CYB5 and CBR1 and ERG1) or (ERG1 and CYB5 and MCR1) | -
Squalene synthase | 2 Farnesyl diphosphate + H+ + NADPH => NADP+ + 2 Diphosphate + Squalene | cytosol | 2.5.1.21 | ERG9 | -
Zymosterol ester hydrolase  yeast specific  extracellular | H2O + 0.01 Zymosterol ester yeast specific => H+ + 0.02 Hexadecanoate (n-C16:0) + 0.655 Hexadecenoate (n-C16:1) + 0.01 Hexacosanoate n C260 + 0.03 Octadecanoate (n-C18:0) + 0.27 Octadecenoate (n-C18:1) + 0.015 Tetradecanoate (n-C14:0) + 0.01 Zymosterol | extracellular space | - | YEH2 | -
Acyl CoAergosterol acyltransferase  yeast specific | 0.01 Ergosterol + 0.655 Hexadecenoyl-CoA (n-C16:1CoA) + 0.01 Hexacosanoyl CoA n C260CoA + 0.27 Octadecenoyl-CoA (n-C18:1CoA) + 0.02 Palmitoyl-CoA (n-C16:0CoA) + 0.03 Stearoyl-CoA (n-C18:0CoA) + 0.015 Tetradecanoyl-CoA (n-C14:0CoA) => CoA + 0.01 Ergosterol ester yeast specific | cytosol | - | ARE1 or ARE2 | -
Ergosterol ester hydrolase  yeast specific | 0.01 Ergosterol ester yeast specific + H2O => 0.01 Ergosterol + H+ + 0.02 Hexadecanoate (n-C16:0) + 0.655 Hexadecenoate (n-C16:1) + 0.01 Hexacosanoate n C260 + 0.03 Octadecanoate (n-C18:0) + 0.27 Octadecenoate (n-C18:1) + 0.015 Tetradecanoate (n-C14:0) | cytosol | - | TGL1 or YEH1 | -
UDP glucoseergosterol glucosyltransferase | Ergosterol + UDPglucose => Ergosterol 3 beta D glucoside + H+ + UDP | cytosol | 2.4.1.173 | ATG26 | -

Subsystem: Sterol Metabolism